# Metabolic pathways - Vulpes vulpes (red fox) (part 8 of 15)
KEGG pathway vvp01100
Organism: Vulpes vulpes (red fox) (Eukaryotes > Animals > Mammals > Carnivora)
Derived from the reference map by orthology, which does not show that the pathway is active here.

[Further reactions]
  (Glc)3 (GlcNAc)2 (Man)9 (PP-Dol)1 + Protein asparagine <=> Dolichyl diphosphate + (Glc)3 (GlcNAc)2 (Man)9 (Asn)1. Protein asparagine + G00008 <=> Dolichyl diphosphate + G00009 (R05976, EC 2.4.99.18). Catalysed by dolichyl-diphosphooligosaccharide---protein glycosyltransferase subunit 4: OST4 (112908542); dolichyl-diphosphooligosaccharide---protein glycosyltransferase: STT3A (112920277), STT3B (112921593); dolichyl-diphosphooligosaccharide---protein glycosyltransferase subunit 1 (ribophorin I): RPN1 (112914476); dolichyl-diphosphooligosaccharide---protein glycosyltransferase subunit 2 (ribophorin II): RPN2 (112928176); dolichyl-diphosphooligosaccharide---protein glycosyltransferase subunit DAD1/OST2: DAD1 (112926490); dolichyl-diphosphooligosaccharide---protein glycosyltransferase subunit DDOST/WBP1: DDOST (112929828).
  ADP + Orthophosphate <=> ATP + H2O. ATP + H2O <=> ADP + Orthophosphate (R00086, EC 3.6.1.15, 3.6.1.5, 3.6.1.-). Catalysed by adenosinetriphosphatase: ENTPD2 (112912730); apyrase: ENTPD8 (112911431), ENTPD1 (112914147), ENTPD3 (112921630); nucleoside-triphosphatase: NTPCR (112927347).
  Malonyl-[acyl-carrier protein] + Hexadecanoyl-[acp] <=> 3-Oxostearoyl-[acp]. Hexadecanoyl-[acp] + Malonyl-[acyl-carrier protein] <=> 3-Oxostearoyl-[acp] + Acyl-carrier protein + CO2 (R07762, EC 2.3.1.179, 2.3.1.199). Catalysed by 3-oxoacyl-[acyl-carrier-protein] synthase II: OXSM; elongation of very long chain fatty acids protein 6: ELOVL6 (112934201).
  Tetradecanoyl-[acp] <=> Tetradecanoic acid. Tetradecanoyl-[acp] + H2O <=> Acyl-carrier protein + Tetradecanoic acid (R08159, EC 3.1.2.14). Catalysed by fatty acid synthase, animal type: FASN.
  Hexadecanoyl-[acp] <=> Hexadecanoic acid. Hexadecanoyl-[acp] + H2O <=> Acyl-carrier protein + Hexadecanoic acid (R01706, EC 2.3.1.85). Catalysed by fatty acid synthase, animal type: FASN.
  Hexadecanoic acid <=> Palmitoyl-CoA. Palmitoyl-CoA + H2O <=> CoA + Hexadecanoic acid (R01274, EC 3.1.2.2, 3.1.2.22). Catalysed by acyl-coenzyme A thioesterase 1/2/4: ACOT4 (112927252); palmitoyl-protein thioesterase: PPT1 (112908239), PPT2 (112913636); acyl-coenzyme A thioesterase 7: ACOT7 (112924697).
  Palmitoyl-CoA + Retinol <=> CoA + Retinyl palmitate (R02367, EC 2.3.1.76). Catalysed by diacylglycerol O-acyltransferase 1: DGAT1; diacylglycerol O-acyltransferase 2-like protein 4: AWAT2 (112907586).
  Links Retinyl palmitate and Hexadecanoic acid + Retinol. Retinyl palmitate + H2O <=> Retinol + Hexadecanoic acid (R02368, EC 3.1.1.-). Catalysed by patatin-like phospholipase domain-containing protein 4: PNPLA4 (112932354).
  Retinol <=> Retinal. Retinol + NAD+ <=> Retinal + NADH + H+ (R02124, EC 1.1.1.1, 1.1.1.105). Catalysed by S-(hydroxymethyl)glutathione dehydrogenase / alcohol dehydrogenase: 112932644; retinol dehydrogenase / 3alpha-hydroxysteroid dehydrogenase: DHRS9; retinol dehydrogenase 16: RDH16 (112922365); 17beta-estradiol 17-dehydrogenase / all-trans-retinol dehydrogenase (NAD+) / 3alpha(17beta)-hydroxysteroid dehydrogenase (NAD+): HSD17B6; alcohol dehydrogenase 1/7: 112932667; alcohol dehydrogenase 4: ADH4 (112932661); all-trans-retinol dehydrogenase (NAD+): SDR16C5 (112929554); dehydrogenase/reductase SDR family member 7C: DHRS7C (112924743).
  Retinal <=> beta-Carotene. beta-Carotene + Oxygen <=> 2 Retinal (R00032, EC 1.13.11.63). Catalysed by beta-carotene 15,15'-dioxygenase: BCO1 (112911898).
  Retinal <=> Retinoate. Retinal + NAD+ + H2O <=> Retinoate + NADH + H+ (R02123, EC 1.2.1.36). Catalysed by retinal dehydrogenase: ALDH1A2 (112920507), ALDH1A1 (112922104), ALDH1A3 (112922339).
  Retinoate <=> all-trans-4-Hydroxyretinoic acid. Retinoate + [Reduced NADPH---hemoprotein reductase] + Oxygen <=> all-trans-4-Hydroxyretinoic acid + [Oxidized NADPH---hemoprotein reductase] + H2O (R08392, EC 1.14.14.1, 1.14.14.-). Catalysed by cytochrome P450 family 1 subfamily A1: CYP1A1 (112908776); cytochrome P450 family 1 subfamily A2: CYP1A2; cytochrome P450 family 2 subfamily A: 112928291, 112928355; cytochrome P450 family 2 subfamily B: 112928354; cytochrome P450 family 2 subfamily C: CYP2C9 (112917651), 112917654, 112928780; cytochrome P450 family 2 subfamily W1: CYP2W1 (112929288); cytochrome P450 family 3 subfamily A: 112909983, 112935742, 112935745; cytochrome P450 family 26 subfamily A: CYP26A1 (112913898); cytochrome P450 family 26 subfamily B: CYP26B1 (112916748); cytochrome P450 family 26 subfamily C: CYP26C1 (112913894).
  Retinal <=> Retinoate. Retinal + Oxygen + H2O <=> Retinoate + Hydrogen peroxide (R02125, EC 1.2.3.1). Catalysed by aldehyde oxidase: 112922800, 112922804, 112922830.
  Links Retinol and Retinyl ester. Acyl-CoA + Retinol <=> CoA + Retinyl ester (R02366, EC 2.3.1.76). Catalysed by diacylglycerol O-acyltransferase 1: DGAT1; diacylglycerol O-acyltransferase 2-like protein 4: AWAT2.
  Links Retinyl ester and 11-cis-Retinol. Retinyl ester + H2O <=> 11-cis-Retinol + Fatty acid (R08388, EC 3.1.1.64). Catalysed by retinoid isomerohydrolase / lutein isomerase: RPE65 (112910518).
  11-cis-Retinol <=> 11-cis-Retinyl palmitate. Palmitoyl-CoA + 11-cis-Retinol <=> CoA + 11-cis-Retinyl palmitate (R08381, EC 2.3.1.76). Catalysed by diacylglycerol O-acyltransferase 1: DGAT1.
  11-cis-Retinol <=> 11-cis-Retinyl palmitate. Palmitoylphosphatidylcholine + 11-cis-Retinol <=> 11-cis-Retinyl palmitate + 2-Acyl-sn-glycero-3-phosphocholine (R08389, EC 2.3.1.135). Catalysed by phosphatidylcholine-retinol O-acyltransferase: LRAT (112933438).
  Retinol <=> Retinal. Retinol + NADP+ <=> Retinal + NADPH + H+ (R08379, EC 1.1.1.300, 1.1.1.-). Catalysed by short-chain dehydrogenase/reductase 3: DHRS3 (112929696); dehydrogenase/reductase SDR family member 4: 112926525; retinol dehydrogenase 8: RDH8 (112909674), 112909716; retinol dehydrogenase 10: RDH10 (112930259); retinol dehydrogenase 11: RDH11 (112927195); retinol dehydrogenase 12: RDH12 (112927128); retinol dehydrogenase 13: RDH13 (112909346).
  Links Retinol and Retinyl ester. Phosphatidylcholine + Retinol <=> 2-Acyl-sn-glycero-3-phosphocholine + Retinyl ester (R08387, EC 2.3.1.135). Catalysed by phosphatidylcholine-retinol O-acyltransferase: LRAT.
  CoA <=> Acyl-carrier protein. CoA + Apo-[acyl-carrier protein] <=> Adenosine 3',5'-bisphosphate + Acyl-carrier protein (R01625, EC 2.7.8.-). Catalysed by 4'-phosphopantetheinyl transferase: AASDHPPT (112925950).
  Pantetheine 4'-phosphate <=> Dephospho-CoA. Dephospho-CoA + H2O <=> Pantetheine 4'-phosphate + AMP (R03036, EC 3.6.1.9). Catalysed by ectonucleotide pyrophosphatase/phosphodiesterase family member 1/3: ENPP1 (112912249), ENPP3 (112913792).
  Acetyl-CoA <=> Malonyl-CoA. Malonyl-CoA <=> Acetyl-CoA + CO2 (R00233, EC 4.1.1.9). Catalysed by malonyl-CoA decarboxylase: MLYCD (112924536).
  Malonyl-CoA <=> Very-long-chain 3-oxoacyl-CoA. Very-long-chain acyl-CoA + Malonyl-CoA <=> Very-long-chain 3-oxoacyl-CoA + CO2 + CoA (R10825, EC 2.3.1.199). Catalysed by elongation of very long chain fatty acids protein 6: ELOVL6; elongation of very long chain fatty acids protein 2: ELOVL2 (112920434); elongation of very long chain fatty acids protein 5: ELOVL5 (112914072); elongation of very long chain fatty acids protein 1: ELOVL1 (112914830); elongation of very long chain fatty acids protein 3: ELOVL3 (112917776); elongation of very long chain fatty acids protein 4: ELOVL4 (112926381); elongation of very long chain fatty acids protein 7: ELOVL7 (112935342).
  Acetoacetyl-CoA <=> Acetoacetate. Succinyl-CoA + Acetoacetate <=> Succinate + Acetoacetyl-CoA (R00410, EC 2.8.3.5). Catalysed by 3-oxoacid CoA-transferase: OXCT1 (112933510).
  Acetoacetyl-CoA <=> Acetoacetate. ATP + Acetoacetate + CoA <=> AMP + Diphosphate + Acetoacetyl-CoA (R01357, EC 6.2.1.16). Catalysed by acetoacetyl-CoA synthetase: AACS (112933846).
  Cholesterol <=> Cholesterol sulfate. Cholesterol + Sulfate <=> Cholesterol sulfate + H2O (R08941, EC 3.1.6.2). Catalysed by steryl-sulfatase: STS (112932375).
  Cholesterol <=> Cholesterol sulfate. Cholesterol + 3'-Phosphoadenylyl sulfate <=> Cholesterol sulfate + Adenosine 3',5'-bisphosphate (R08977, EC 2.8.2.2). Catalysed by alcohol sulfotransferase: SULT2B1 (112931439).
  3alpha,7alpha-Dihydroxy-5beta-cholestane <=> 3alpha,7alpha,12alpha-Trihydroxy-5beta-cholestane. 3alpha,7alpha-Dihydroxy-5beta-cholestane + [Reduced NADPH---hemoprotein reductase] + Oxygen <=> 3alpha,7alpha,12alpha-Trihydroxy-5beta-cholestane + [Oxidized NADPH---hemoprotein reductase] + H2O (R07204, EC 1.14.14.139). Catalysed by sterol 12-alpha-hydroxylase: CYP8B1.
  Chenodeoxycholoyl-CoA <=> Chenodeoxycholate. Chenodeoxycholoyl-CoA + AMP + Diphosphate <=> Chenodeoxycholate + CoA + ATP (R08743, EC 6.2.1.7). Catalysed by solute carrier family 27 (fatty acid transporter), member 5: SLC27A5.
  Episterol <=> 5,7,24(28)-Ergostatrienol. Episterol + 2 Ferrocytochrome b5 + Oxygen + 2 H+ <=> 5,7,24(28)-Ergostatrienol + 2 Ferricytochrome b5 + 2 H2O (R07505). Catalysed by Delta7-sterol 5-desaturase: SC5D.
  24-Methylenecholesterol <=> 24-epi-Campesterol. 24-Methylenecholesterol + NADPH + H+ <=> 24-epi-Campesterol + NADP+ (R11096, EC 1.3.1.-). Catalysed by Delta24-sterol reductase: DHCR24.
  beta-Alanine <=> beta-Alanyl-L-lysine. ATP + L-Lysine + beta-Alanine <=> ADP + Orthophosphate + beta-Alanyl-L-lysine (R00910, EC 6.3.2.11). Catalysed by carnosine synthase: CARNS1 (112924184).
  beta-Alanine <=> Carnosine. ATP + L-Histidine + beta-Alanine <=> ADP + Orthophosphate + Carnosine (R01164, EC 6.3.2.11). Catalysed by carnosine synthase: CARNS1.
  Carnosine <=> beta-Alanyl-N(pi)-methyl-L-histidine. S-Adenosyl-L-methionine + Carnosine <=> S-Adenosyl-L-homocysteine + beta-Alanyl-N(pi)-methyl-L-histidine (R02144, EC 2.1.1.22). Catalysed by carnosine N-methyltransferase: CARNMT1 (112922101).
  beta-Alanine <=> Carnosine. Carnosine + H2O <=> beta-Alanine + L-Histidine (R01166, EC 3.4.13.18, 3.4.13.20). Catalysed by beta-Ala-His dipeptidase: CNDP1 (112919334); cytosolic nonspecific dipeptidase: CNDP2 (112919332).
  beta-Alanine + N(pi)-Methyl-L-histidine <=> beta-Alanyl-N(pi)-methyl-L-histidine. ATP + N(pi)-Methyl-L-histidine + beta-Alanine <=> ADP + Orthophosphate + beta-Alanyl-N(pi)-methyl-L-histidine (R03286, EC 6.3.2.11). Catalysed by carnosine synthase: CARNS1.
  beta-Alanine + N(pi)-Methyl-L-histidine <=> beta-Alanyl-N(pi)-methyl-L-histidine. beta-Alanyl-N(pi)-methyl-L-histidine + H2O <=> beta-Alanine + N(pi)-Methyl-L-histidine (R03288, EC 3.4.13.20). Catalysed by beta-Ala-His dipeptidase: CNDP1.
  3-Oxopropanoate <=> beta-Alanine. beta-Alanine + 2-Oxoglutarate <=> 3-Oxopropanoate + L-Glutamate (R00908, EC 2.6.1.19). Catalysed by 4-aminobutyrate aminotransferase / (S)-3-amino-2-methylpropionate transaminase: ABAT.
  Propanoyl-CoA <=> (S)-Methylmalonyl-CoA. (S)-Methylmalonyl-CoA <=> Propanoyl-CoA + CO2 (R00923, EC 4.1.1.-). Catalysed by ethylmalonyl-CoA/methylmalonyl-CoA decarboxylase: ECHDC1 (112930904).
  Methylmalonate <=> (R)-Methylmalonyl-CoA. Methylmalonate + CoA + ATP <=> (R)-Methylmalonyl-CoA + AMP + Diphosphate (R03383, EC 6.2.1.-). Catalysed by malonyl-CoA/methylmalonyl-CoA synthetase: ACSF3 (112924630).
  Propanoyl-CoA <=> 2-Methylacetoacetyl-CoA. Propanoyl-CoA + Acetyl-CoA <=> CoA + 2-Methylacetoacetyl-CoA (R00927, EC 2.3.1.16). Catalysed by acetyl-CoA acyltransferase 2: ACAA2; acetyl-CoA acyltransferase: HADHB; acetyl-CoA acyltransferase 1: ACAA1.
  Propanoyl-CoA <=> Enzyme N6-(S-propyldihydrolipoyl)lysine. Propanoyl-CoA + Enzyme N6-(dihydrolipoyl)lysine <=> CoA + Enzyme N6-(S-propyldihydrolipoyl)lysine (R10998, EC 2.3.1.168). Catalysed by 2-oxoisovalerate dehydrogenase E2 component (dihydrolipoyl transacylase): DBT.
  2,5-Dichloro-4-oxohex-2-enedioate <=> 2,5-Dichloro-carboxymethylenebut-2-en-4-olide. 2,5-Dichloro-carboxymethylenebut-2-en-4-olide + H2O <=> 2,5-Dichloro-4-oxohex-2-enedioate (R06835, EC 3.1.1.45). Catalysed by carboxymethylenebutenolidase: CMBL (112934258).
  L-Glutamate <=> L-Glutamine. L-Glutamine + H2O <=> L-Glutamate + Ammonia (R00256, EC 3.5.1.2, 6.3.5.5). Catalysed by glutaminase: GLS2 (112922375), GLS (112922924); carbamoyl-phosphate synthase / aspartate carbamoyltransferase / dihydroorotase: CAD.
  2-Oxoglutaramate <=> 2-Oxoglutarate. 2-Oxoglutaramate + H2O <=> 2-Oxoglutarate + Ammonia (R00269, EC 3.5.1.3). Catalysed by omega-amidase: NIT2 (112913382).
  L-Glutamate <=> (S)-1-Pyrroline-5-carboxylate. (S)-1-Pyrroline-5-carboxylate + NAD+ + 2 H2O <=> L-Glutamate + NADH + H+ (R00707, EC 1.2.1.88). Catalysed by 1-pyrroline-5-carboxylate dehydrogenase: ALDH4A1.
  2-Oxoglutarate <=> L-Glutamate. L-Glutamate + NAD+ + H2O <=> 2-Oxoglutarate + Ammonia + NADH + H+ (R00243, EC 1.4.1.3). Catalysed by glutamate dehydrogenase (NAD(P)+): 112910728, GLUD1.
  Glycine + 2-Oxoglutarate <=> Glyoxylate + L-Glutamate. Glycine + H2O + Oxygen <=> Glyoxylate + Ammonia + Hydrogen peroxide (R00366, EC 1.4.3.3). Catalysed by D-amino-acid oxidase: DAO (112910502).
  Glyoxylate <=> Glycolate. Glycolate + NADP+ <=> Glyoxylate + NADPH + H+ (R00465, EC 1.1.1.79). Catalysed by glyoxylate/hydroxypyruvate reductase: GRHPR.
  Glyoxylate <=> (4R)-4-Hydroxy-2-oxoglutarate. (4R)-4-Hydroxy-2-oxoglutarate <=> Pyruvate + Glyoxylate (R00471, EC 4.1.3.16). Catalysed by 4-hydroxy-2-oxoglutarate aldolase: HOGA1 (112914409).
  (4R)-4-Hydroxy-2-oxoglutarate <=> L-erythro-4-Hydroxyglutamate. L-erythro-4-Hydroxyglutamate + 2-Oxoglutarate <=> (4R)-4-Hydroxy-2-oxoglutarate + L-Glutamate (R05052, EC 2.6.1.1). Catalysed by aspartate aminotransferase, cytoplasmic: GOT1, GOT1L1; aspartate aminotransferase, mitochondrial: GOT2.
  L-erythro-4-Hydroxyglutamate <=> L-1-Pyrroline-3-hydroxy-5-carboxylate. L-1-Pyrroline-3-hydroxy-5-carboxylate + NAD+ + 2 H2O <=> L-erythro-4-Hydroxyglutamate + NADH + H+ (R04444, EC 1.2.1.88). Catalysed by 1-pyrroline-5-carboxylate dehydrogenase: ALDH4A1.
  L-erythro-4-Hydroxyglutamate <=> L-1-Pyrroline-3-hydroxy-5-carboxylate. L-1-Pyrroline-3-hydroxy-5-carboxylate + NADP+ + 2 H2O <=> L-erythro-4-Hydroxyglutamate + NADPH + H+ (R04445, EC 1.2.1.88). Catalysed by 1-pyrroline-5-carboxylate dehydrogenase: ALDH4A1.
  L-erythro-4-Hydroxyglutamate <=> L-4-Hydroxyglutamate semialdehyde. L-erythro-4-Hydroxyglutamate + NADH + H+ <=> L-4-Hydroxyglutamate semialdehyde + NAD+ + H2O (R05051, EC 1.2.1.88). Catalysed by 1-pyrroline-5-carboxylate dehydrogenase: ALDH4A1.
  L-Serine + Glyoxylate <=> Glycine + Hydroxypyruvate. L-Serine + Pyruvate <=> Hydroxypyruvate + L-Alanine (R00585, EC 2.6.1.51). Catalysed by alanine-glyoxylate transaminase / serine-glyoxylate transaminase / serine-pyruvate transaminase: AGXT.
  Pyridoxine <=> Pyridoxine phosphate. ATP + Pyridoxine <=> ADP + Pyridoxine phosphate (R01909, EC 2.7.1.35). Catalysed by pyridoxine kinase: PDXK (112909569).
  Pyridoxine <=> Pyridoxine phosphate. Pyridoxine + Orthophosphate <=> Pyridoxine phosphate + H2O (R01911, EC 3.1.3.74). Catalysed by pyridoxal phosphatase: PDXP (112929147); pyridoxal phosphate phosphatase PHOSPHO2: PHOSPHO2 (112916429).
  Hydroxypyruvate <=> 2-Hydroxy-3-oxopropanoate (R01394, EC 5.3.1.22). Catalysed by hydroxypyruvate isomerase: HYI (112914828).
  Glycine <=> L-2-Amino-3-oxobutanoic acid. Acetyl-CoA + Glycine <=> CoA + L-2-Amino-3-oxobutanoic acid (R00371, EC 2.3.1.29). Catalysed by glycine C-acetyltransferase: GCAT (112929119).
  Glycine <=> L-Threonine. L-Threonine <=> Glycine + Acetaldehyde (R00751, EC 4.1.2.48). Catalysed by threonine aldolase: 112920667.
  L-Threonine <=> L-2-Amino-3-oxobutanoic acid. L-Threonine + NAD+ <=> L-2-Amino-3-oxobutanoic acid + NADH + H+ (R01465, EC 1.1.1.103). Catalysed by threonine 3-dehydrogenase: 112926758.
  L-Aspartate <=> N-Acetyl-L-aspartate. Acetyl-CoA + L-Aspartate <=> CoA + N-Acetyl-L-aspartate (R00487, EC 2.3.1.17). Catalysed by aspartate N-acetyltransferase: ASPNAT (112922629).
  L-Aspartate <=> N-Acetyl-L-aspartate. N-Acetyl-L-aspartate + H2O <=> Acetate + L-Aspartate (R00488, EC 3.5.1.15). Catalysed by aspartoacylase: ASPA (112911394).
  D-Aspartate <=> Oxaloacetate. D-Aspartate + H2O + Oxygen <=> Oxaloacetate + Ammonia + Hydrogen peroxide (R00359, EC 1.4.3.1). Catalysed by D-aspartate oxidase: DDO (112925127).
  Acetate <=> Acetyl-CoA. Acetyl-CoA + H2O <=> CoA + Acetate (R00227, EC 3.1.2.1). Catalysed by acetyl-CoA hydrolase: ACOT12 (112915585).
  Acetate <=> Acetyl adenylate. ATP + Acetate <=> Diphosphate + Acetyl adenylate (R00316, EC 6.2.1.1). Catalysed by acetyl-CoA synthetase: ACSS2, ACSS1.
  Acetyl adenylate <=> Acetyl-CoA. Acetyl adenylate + CoA <=> AMP + Acetyl-CoA (R00236, EC 6.2.1.1). Catalysed by acetyl-CoA synthetase: ACSS2, ACSS1.
  Acetaldehyde <=> Acetate. Acetaldehyde + NAD+ + H2O <=> Acetate + NADH + H+ (R00710, EC 1.2.1.3). Catalysed by aldehyde dehydrogenase (NAD+): ALDH3A2, ALDH1B1, ALDH16A1, ALDH2; aldehyde dehydrogenase family 9 member A1: ALDH9A1; aldehyde dehydrogenase family 7 member A1: ALDH7A1.
  Acetaldehyde <=> Acetate. Acetaldehyde + NADP+ + H2O <=> Acetate + NADPH + H+ (R00711, EC 1.2.1.5). Catalysed by aldehyde dehydrogenase (NAD(P)+): ALDH3B1, ALDH3A1.
  Pyruvate <=> (R)-Lactate. (R)-Lactate + 2 Ferricytochrome c <=> Pyruvate + 2 Ferrocytochrome c + 2 H+ (R00197, EC 1.1.2.4). Catalysed by D-lactate dehydrogenase (cytochrome): LDHD (112915669).
  Acetyl phosphate <=> Acetate. Acetyl phosphate + H2O <=> Acetate + Orthophosphate (R00317, EC 3.6.1.7). Catalysed by acylphosphatase: ACYP2 (112915251), ACYP1 (112927289), 112933169.
  Pyruvate <=> Acetyl-CoA. Pyruvate + CoA + NAD+ <=> Acetyl-CoA + CO2 + NADH + H+ (R00209, EC 1.2.1.104). Catalysed by pyruvate dehydrogenase E1 component subunit alpha: PDHA1 (112919127); pyruvate dehydrogenase E1 component subunit beta: PDHB (112909620); dihydrolipoyl dehydrogenase: DLD; pyruvate dehydrogenase E2 component (dihydrolipoyllysine-residue acetyltransferase): DLAT (112925984).
  Pyruvate <=> (S)-Lactate. (S)-Lactate + NAD+ <=> Pyruvate + NADH + H+ (R00703, EC 1.1.1.27). Catalysed by L-lactate dehydrogenase: 112911557, 112911560, LDHB (112917225), 112919141, 112921337, 112927225, 112933638, 112935118.
  Pyruvate <=> L-Cysteine. L-Cysteine + H2O <=> Hydrogen sulfide + Pyruvate + Ammonia (R00782, EC 4.4.1.1, 4.4.1.13). Catalysed by kynurenine---oxoglutarate transaminase / cysteine-S-conjugate beta-lyase / glutamine---phenylpyruvate transaminase: KYAT3, KYAT1; cystathionine gamma-lyase: CTH.
  L-Cystine <=> Thiocysteine. L-Cystine + H2O <=> Pyruvate + Ammonia + Thiocysteine (R02408, EC 4.4.1.1, 4.4.1.13). Catalysed by kynurenine---oxoglutarate transaminase / cysteine-S-conjugate beta-lyase / glutamine---phenylpyruvate transaminase: KYAT3, KYAT1; cystathionine gamma-lyase: CTH.
  L-Cysteate <=> 3-Sulfopyruvate. L-Cysteate + 2-Oxoglutarate <=> 3-Sulfopyruvate + L-Glutamate (R02433, EC 2.6.1.1). Catalysed by aspartate aminotransferase, cytoplasmic: GOT1, GOT1L1; aspartate aminotransferase, mitochondrial: GOT2.
  Pyruvate <=> Mercaptopyruvate. Mercaptopyruvate + Thioredoxin <=> Hydrogen sulfide + Pyruvate + Thioredoxin disulfide (R03105, EC 2.8.1.2). Catalysed by thiosulfate/3-mercaptopyruvate sulfurtransferase: TST (112929097), MPST (112929098).
  Mercaptopyruvate <=> L-Cysteine. L-Cysteine + 2-Oxoglutarate <=> Mercaptopyruvate + L-Glutamate (R00895, EC 2.6.1.3). Catalysed by cysteine transaminase: CISD1 (112931041).
  3-Sulfinylpyruvate <=> 3-Sulfino-L-alanine. 3-Sulfino-L-alanine + 2-Oxoglutarate <=> 3-Sulfinylpyruvate + L-Glutamate (R02619, EC 2.6.1.1). Catalysed by aspartate aminotransferase, cytoplasmic: GOT1, GOT1L1; aspartate aminotransferase, mitochondrial: GOT2.
  3-Sulfino-L-alanine <=> L-Cysteine. L-Cysteine + Oxygen <=> 3-Sulfino-L-alanine (R00893, EC 1.13.11.20). Catalysed by cysteine dioxygenase: CDO1 (112932435).
  L-Cysteine + [Enzyme]-cysteine <=> [Enzyme]-S-sulfanylcysteine. [Enzyme]-cysteine + L-Cysteine <=> [Enzyme]-S-sulfanylcysteine + L-Alanine (R07460, EC 2.8.1.7). Catalysed by cysteine desulfurase: NFS1 (112928205).
  3-Sulfino-L-alanine <=> Hypotaurine. 3-Sulfino-L-alanine <=> Hypotaurine + CO2 (R02466, EC 4.1.1.15, 4.1.1.29). Catalysed by glutamate decarboxylase: GAD1, 112919196, GAD2; sulfinoalanine decarboxylase / aspartate 1-decarboxylase: CSAD, GADL1.
  Taurine <=> L-Cysteate. L-Cysteate <=> Taurine + CO2 (R01682, EC 4.1.1.15, 4.1.1.29). Catalysed by glutamate decarboxylase: GAD1, 112919196, GAD2; sulfinoalanine decarboxylase / aspartate 1-decarboxylase: CSAD, GADL1.
  Hypotaurine <=> Taurine. Hypotaurine + NADPH + H+ + Oxygen <=> Taurine + NADP+ + H2O (R12959, EC 1.8.1.-). Catalysed by dimethylaniline monooxygenase (N-oxide forming) / hypotaurine monooxygenase: FMO5 (112907746), 112914568, FMO4 (112923468), FMO1 (112923470), FMO2 (112923471), 112923472, FMO3 (112923473).
  Mercaptopyruvate <=> L-Cysteine. L-Cysteine + 2-Oxoglutarate <=> Mercaptopyruvate + Glutamate (R00896, EC 2.6.1.1). Catalysed by aspartate aminotransferase, cytoplasmic: GOT1, GOT1L1; aspartate aminotransferase, mitochondrial: GOT2.
  Phosphoenolpyruvate <=> Pyruvate. Nucleoside triphosphate + Pyruvate <=> NDP + Phosphoenolpyruvate (R02320, EC 2.7.1.40). Catalysed by pyruvate kinase: PKM; pyruvate kinase isozymes R/L: PKLR.
  Oxaloacetate <=> L-Aspartate. L-Aspartate + H2O + Oxygen <=> Oxaloacetate + Ammonia + Hydrogen peroxide (R00357, EC 1.4.3.2). Catalysed by L-amino-acid oxidase: 112908249, IL4I1.
  2-Oxoglutarate <=> Succinyl-CoA. 2-Oxoglutarate + CoA + NAD+ <=> Succinyl-CoA + CO2 + NADH + H+ (R08549, EC 1.2.1.105). Catalysed by 2-oxoglutarate dehydrogenase E1 component: OGDH, OGDHL; dihydrolipoyl dehydrogenase: DLD; 2-oxoglutarate dehydrogenase E2 component (dihydrolipoamide succinyltransferase): DLST.
  D-Glutamate <=> D-Glutamine. D-Glutamine + H2O <=> D-Glutamate + Ammonia (R01579, EC 3.5.1.2). Catalysed by glutaminase: GLS2, GLS.
  D-Glutamate <=> 5-Oxo-D-proline. D-Glutamate <=> 5-Oxo-D-proline + H2O (R01583, EC 4.2.1.48). Catalysed by D-glutamate cyclase: DGLUCY (112907347).
  trans,trans-Farnesyl diphosphate <=> Squalene. 2 trans,trans-Farnesyl diphosphate + NADPH + H+ <=> Squalene + 2 Diphosphate + NADP+ (R06223, EC 2.5.1.21). Catalysed by farnesyl-diphosphate farnesyltransferase: FDFT1.
  Lanosterol <=> 4,4-Dimethyl-5alpha-cholesta-8,14,24-trien-3beta-ol. Lanosterol + 6 Reduced ferredoxin + 6 H+ + 3 Oxygen <=> 4,4-Dimethyl-5alpha-cholesta-8,14,24-trien-3beta-ol + Formate + 6 Oxidized ferredoxin + 4 H2O (R12323, EC 1.14.15.36). Catalysed by sterol 14alpha-demethylase: CYP51A1.
  Zymosterol <=> 5alpha-Cholesta-7,24-dien-3beta-ol (R04804, EC 5.3.3.5). Catalysed by cholestenol Delta-isomerase: EBP.
  Desmosterol <=> Cholesterol. Cholesterol + NADP+ <=> Desmosterol + H+ + NADPH (R01457, EC 1.3.1.72). Catalysed by Delta24-sterol reductase: DHCR24.
  7-Dehydrodesmosterol <=> 7-Dehydrocholesterol. 7-Dehydrodesmosterol + NADPH + H+ <=> 7-Dehydrocholesterol + NADP+ (R07507, EC 1.3.1.72). Catalysed by Delta24-sterol reductase: DHCR24.
  Lathosterol <=> 5alpha-Cholesta-7,24-dien-3beta-ol. Lathosterol + NADP+ <=> 5alpha-Cholesta-7,24-dien-3beta-ol + NADPH + H+ (R05703, EC 1.3.1.72). Catalysed by Delta24-sterol reductase: DHCR24.
  2-Methylpropanoyl-CoA <=> 2-Methylprop-2-enoyl-CoA. 2-Methylpropanoyl-CoA + Acceptor <=> 2-Methylprop-2-enoyl-CoA + Reduced acceptor (R02661, EC 1.3.8.1, 1.3.8.5, 1.3.8.7, 1.3.99.-). Catalysed by butyryl-CoA dehydrogenase: ACADS; acyl-CoA dehydrogenase: ACADM; short-chain 2-methylacyl-CoA dehydrogenase: ACADSB; isobutyryl-CoA dehydrogenase: ACAD8 (112920238).
  2-Methylprop-2-enoyl-CoA <=> (S)-3-Hydroxyisobutyryl-CoA. 2-Methylprop-2-enoyl-CoA + H2O <=> (S)-3-Hydroxyisobutyryl-CoA (R04224, EC 4.2.1.17). Catalysed by enoyl-CoA hydratase: ECHS1; enoyl-CoA hydratase / 3-hydroxyacyl-CoA dehydrogenase / 3,2-trans-enoyl-CoA isomerase: EHHADH; enoyl-CoA hydratase / long-chain 3-hydroxyacyl-CoA dehydrogenase: HADHA.
  (S)-3-Hydroxyisobutyryl-CoA <=> (S)-3-Hydroxyisobutyrate. (S)-3-Hydroxyisobutyryl-CoA + H2O <=> CoA + (S)-3-Hydroxyisobutyrate (R05064, EC 3.1.2.4). Catalysed by 3-hydroxyisobutyryl-CoA hydrolase: HIBCH.
  (S)-3-Hydroxyisobutyrate <=> (S)-Methylmalonate semialdehyde. (S)-3-Hydroxyisobutyrate + NAD+ <=> (S)-Methylmalonate semialdehyde + NADH + H+ (R05066, EC 1.1.1.31). Catalysed by 3-hydroxyisobutyrate dehydrogenase: HIBADH (112915697).
  (S)-Methylmalonate semialdehyde <=> Propanoyl-CoA. (S)-Methylmalonate semialdehyde + CoA + NAD+ <=> Propanoyl-CoA + CO2 + NADH + H+ (R00935, EC 1.2.1.27). Catalysed by malonate-semialdehyde dehydrogenase (acetylating) / methylmalonate-semialdehyde dehydrogenase: ALDH6A1.
  (S)-Methylmalonate semialdehyde <=> Methylmalonate. (S)-Methylmalonate semialdehyde + NAD+ + H2O <=> Methylmalonate + NADH + H+ (R03869, EC 1.2.1.3). Catalysed by aldehyde dehydrogenase (NAD+): ALDH3A2, ALDH1B1, ALDH16A1, ALDH2; aldehyde dehydrogenase family 9 member A1: ALDH9A1; aldehyde dehydrogenase family 7 member A1: ALDH7A1.
  (S)-Methylmalonate semialdehyde <=> Methylmalonate. Methylmalonate + Hydrogen peroxide <=> (S)-Methylmalonate semialdehyde + Oxygen + H2O (R03871, EC 1.2.3.1). Catalysed by aldehyde oxidase: 112922800, 112922804, 112922830.
  (S)-Methylmalonate semialdehyde <=> L-3-Aminoisobutanoate. L-3-Aminoisobutanoate + 2-Oxoglutarate <=> (S)-Methylmalonate semialdehyde + L-Glutamate (R04188, EC 2.6.1.22). Catalysed by 4-aminobutyrate aminotransferase / (S)-3-amino-2-methylpropionate transaminase: ABAT.
  2-Methylpropanoyl-CoA <=> [Dihydrolipoyllysine-residue (2-methylpropanoyl)transferase] S-(2-methylpropanoyl)dihydrolipoyllysine. 2-Methylpropanoyl-CoA + Enzyme N6-(dihydrolipoyl)lysine <=> CoA + [Dihydrolipoyllysine-residue (2-methylpropanoyl)transferase] S-(2-methylpropanoyl)dihydrolipoyllysine (R02662, EC 2.3.1.168). Catalysed by 2-oxoisovalerate dehydrogenase E2 component (dihydrolipoyl transacylase): DBT.
  (9Z,12Z,15Z)-Octadecatrienoic acid <=> Phosphatidylcholine. Phosphatidylcholine + H2O <=> 1-Acyl-sn-glycero-3-phosphocholine + (9Z,12Z,15Z)-Octadecatrienoic acid (R07859, EC 3.1.1.4). Catalysed by secretory phospholipase A2: PLA2G3 (112909864), 112923229, PLA2G12B (112928381), PLA2G2D (112929714), PLA2G2F (112929718), 112929725, PLA2G5 (112929819), PLA2G2C (112929821), PLA2G1B (112932930), PLA2G12A (112934210); phospholipase B1, membrane-associated: PLB1 (112933015); cytosolic phospholipase A2: PLA2G4D (112919809), PLA2G4F (112919810), PLA2G4B (112919975), PLA2G4E (112919979), PLA2G4A (112921831); calcium-independent phospholipase A2: PLA2G6 (112908689); HRAS-like suppressor 3: 112924039, PLAAT3 (112924337).
  Phosphatidylcholine <=> Phosphatidate. Phosphatidylcholine + H2O <=> Phosphatidate + Choline (R01310, EC 3.1.4.4). Catalysed by phospholipase D1/2: PLD2 (112924795), PLD1 (112926674); phospholipase D3/4: PLD3 (112928372), PLD4 (112930305).
  Phosphatidylcholine <=> Phosphatidylserine. Phosphatidylcholine + L-Serine <=> Phosphatidylserine + Choline (R07377). Catalysed by phosphatidylserine synthase 1: PTDSS1 (112931317).
